A KEGG organism pathway
Organism: Pseudoxanthomonas winnipegensis (Prokaryotes > Bacteria > other Gammaproteobacteria > Pseudoxanthomonas)
Projected from a reference pathway through KEGG orthologs, so not all of it need apply to this organism.

Reaction sequence 1
1) Benzoate => (1R,6S)-1,6-Dihydroxycyclohexa-2,4-diene-1-carboxylate. Benzoate + NADH + H+ + Oxygen <=> (1R,6S)-1,6-Dihydroxycyclohexa-2,4-diene-1-carboxylate + NAD+ (R05621, EC 1.14.12.10). Catalysed by benzoate/toluate 1,2-dioxygenase subunit alpha: MWN52_14995; benzoate/toluate 1,2-dioxygenase subunit beta: benB (MWN52_14990); benzoate/toluate 1,2-dioxygenase reductase component: MWN52_14985.
2) (1R,6S)-1,6-Dihydroxycyclohexa-2,4-diene-1-carboxylate => Catechol. (1R,6S)-1,6-Dihydroxycyclohexa-2,4-diene-1-carboxylate + NAD+ <=> Catechol + NADH + CO2 + H+ (R00813, EC 1.3.1.25). Catalysed by dihydroxycyclohexadiene carboxylate dehydrogenase: MWN52_14980.
3) New starting compound: Toluate => cis-1,2-Dihydroxy-4-methylcyclohexa-3,5-diene-1-carboxylate. Toluate + Oxygen + NADH + H+ <=> cis-1,2-Dihydroxy-4-methylcyclohexa-3,5-diene-1-carboxylate + NAD+ (R05290, EC 1.14.12.-). Catalysed by benzoate/toluate 1,2-dioxygenase subunit alpha: MWN52_14995; benzoate/toluate 1,2-dioxygenase subunit beta: benB; benzoate/toluate 1,2-dioxygenase reductase component: MWN52_14985.
4) cis-1,2-Dihydroxy-4-methylcyclohexa-3,5-diene-1-carboxylate => 4-Methylcatechol. cis-1,2-Dihydroxy-4-methylcyclohexa-3,5-diene-1-carboxylate + NAD+ <=> 4-Methylcatechol + CO2 + NADH + H+ (R05292, EC 1.3.1.67). Catalysed by dihydroxycyclohexadiene carboxylate dehydrogenase: MWN52_14980.
5) New starting compound: o-Toluate => 1,2-Dihydroxy-6-methylcyclohexa-3,5-dienecarboxylate. o-Toluate + Oxygen + NADH + H+ <=> 1,2-Dihydroxy-6-methylcyclohexa-3,5-dienecarboxylate + NAD+ (R05428, EC 1.14.12.-). Catalysed by benzoate/toluate 1,2-dioxygenase subunit alpha: MWN52_14995; benzoate/toluate 1,2-dioxygenase subunit beta: benB; benzoate/toluate 1,2-dioxygenase reductase component: MWN52_14985.
6) 1,2-Dihydroxy-6-methylcyclohexa-3,5-dienecarboxylate => 2,3-Dihydroxytoluene. 1,2-Dihydroxy-6-methylcyclohexa-3,5-dienecarboxylate + NAD+ <=> 2,3-Dihydroxytoluene + NADH + CO2 + H+ (R05314, EC 1.3.1.68). Catalysed by dihydroxycyclohexadiene carboxylate dehydrogenase: MWN52_14980.
7) New starting compound: m-Methylbenzoate => 1,6-Dihydroxy-5-methylcyclohexa-2,4-dienecarboxylate. m-Methylbenzoate + NADH + Oxygen + H+ <=> 1,6-Dihydroxy-5-methylcyclohexa-2,4-dienecarboxylate + NAD+ (R05665, EC 1.14.12.-). Catalysed by benzoate/toluate 1,2-dioxygenase subunit alpha: MWN52_14995; benzoate/toluate 1,2-dioxygenase subunit beta: benB; benzoate/toluate 1,2-dioxygenase reductase component: MWN52_14985.
8) 1,6-Dihydroxy-5-methylcyclohexa-2,4-dienecarboxylate => 2,3-Dihydroxytoluene. 1,6-Dihydroxy-5-methylcyclohexa-2,4-dienecarboxylate + NAD+ <=> 2,3-Dihydroxytoluene + CO2 + NADH + H+ (R05309, EC 1.3.1.-). Catalysed by dihydroxycyclohexadiene carboxylate dehydrogenase: MWN52_14980.

Reaction sequence 2
1) Catechol => cis,cis-Muconate. Catechol + Oxygen <=> cis,cis-Muconate (R00817, EC 1.13.11.1). Catalysed by catechol 1,2-dioxygenase: catA (MWN52_15000).
2) cis,cis-Muconate <=> (S)-5-Oxo-2,5-dihydrofuran-2-acetate (R06989, EC 5.5.1.1). Catalysed by muconate cycloisomerase: MWN52_15010.
3) (S)-5-Oxo-2,5-dihydrofuran-2-acetate <=> 2-Oxo-2,3-dihydrofuran-5-acetate (R06990, EC 5.3.3.4). Catalysed by muconolactone D-isomerase: catC (MWN52_15005).
4) 2-Oxo-2,3-dihydrofuran-5-acetate => 3-Oxoadipate. 2-Oxo-2,3-dihydrofuran-5-acetate + H2O <=> 3-Oxoadipate (R02991, EC 3.1.1.24). Catalysed by 3-oxoadipate enol-lactonase: pcaD (MWN52_01405), MWN52_02165.

Further reactions
* trans-Cinnamate => cis-3-(3-Carboxyethenyl)-3,5-cyclohexadiene-1,2-diol. trans-Cinnamate + Oxygen + NADH + H+ <=> cis-3-(3-Carboxyethenyl)-3,5-cyclohexadiene-1,2-diol + NAD+ (R06783, EC 1.14.12.19). Catalysed by 3-phenylpropionate/trans-cinnamate dioxygenase ferredoxin component: MWN52_12625.
* 4-Methylbenzyl alcohol => p-Tolualdehyde. 4-Methylbenzyl alcohol + NAD+ <=> p-Tolualdehyde + NADH + H+ (R05282, EC 1.1.1.90). Catalysed by aryl-alcohol dehydrogenase: MWN52_00095.
* 2-Methylbenzyl alcohol => 2-Methylbenzaldehyde. 2-Methylbenzyl alcohol + NAD+ <=> 2-Methylbenzaldehyde + NADH + H+ (R05348, EC 1.1.1.90). Catalysed by aryl-alcohol dehydrogenase: MWN52_00095.
* 3-Methylbenzyl alcohol => 3-Methylbenzaldehyde. 3-Methylbenzyl alcohol + NAD+ <=> 3-Methylbenzaldehyde + NADH + H+ (R05347, EC 1.1.1.90). Catalysed by aryl-alcohol dehydrogenase: MWN52_00095.
* Benzyl alcohol => Benzaldehyde. Benzyl alcohol + NAD+ <=> Benzaldehyde + NADH + H+ (R01763, EC 1.1.1.90). Catalysed by aryl-alcohol dehydrogenase: MWN52_00095.
* 4-Methylcatechol => 3-Methyl-cis,cis-hexadienedioate. 4-Methylcatechol + Oxygen <=> 3-Methyl-cis,cis-hexadienedioate (R05299, EC 1.13.11.1). Catalysed by catechol 1,2-dioxygenase: catA.
* 3-Methyl-cis,cis-hexadienedioate <=> 3-Methylmuconolactone (R09229, EC 5.5.1.1). Catalysed by muconate cycloisomerase: MWN52_15010.
* Toluate => cis-1,2-Dihydroxy-4-methylcyclohexa-3,5-diene-1-carboxylate. Toluate + Oxygen + NADPH + H+ <=> cis-1,2-Dihydroxy-4-methylcyclohexa-3,5-diene-1-carboxylate + NADP+ (R05291, EC 1.14.12.-). Catalysed by benzoate/toluate 1,2-dioxygenase subunit alpha: MWN52_14995; benzoate/toluate 1,2-dioxygenase subunit beta: benB; benzoate/toluate 1,2-dioxygenase reductase component: MWN52_14985.
* cis-1,2-Dihydroxy-4-methylcyclohexa-3,5-diene-1-carboxylate => 4-Methylcatechol. cis-1,2-Dihydroxy-4-methylcyclohexa-3,5-diene-1-carboxylate + NADP+ <=> 4-Methylcatechol + CO2 + NADPH + H+ (R05293, EC 1.3.1.67). Catalysed by dihydroxycyclohexadiene carboxylate dehydrogenase: MWN52_14980.
* 3,4-Dihydroxybenzoate => 3-Carboxy-cis,cis-muconate. 3,4-Dihydroxybenzoate + Oxygen <=> 3-Carboxy-cis,cis-muconate (R01631, EC 1.13.11.3). Catalysed by protocatechuate 3,4-dioxygenase, alpha subunit: pcaG (MWN52_01415); protocatechuate 3,4-dioxygenase, beta subunit: pcaH (MWN52_01420).
* 3-Carboxy-cis,cis-muconate => 2-Carboxy-2,5-dihydro-5-oxofuran-2-acetate. 2-Carboxy-2,5-dihydro-5-oxofuran-2-acetate <=> 3-Carboxy-cis,cis-muconate (R03307, EC 5.5.1.2). Catalysed by 3-carboxy-cis,cis-muconate cycloisomerase: MWN52_01410.
* 2-Carboxy-2,5-dihydro-5-oxofuran-2-acetate => 2-Oxo-2,3-dihydrofuran-5-acetate. 2-Carboxy-2,5-dihydro-5-oxofuran-2-acetate <=> 2-Oxo-2,3-dihydrofuran-5-acetate + CO2 (R03470, EC 4.1.1.44). Catalysed by 4-carboxymuconolactone decarboxylase: MWN52_01255, pcaC (MWN52_01400), MWN52_15950.
* Benzoate => (1R,6S)-1,6-Dihydroxycyclohexa-2,4-diene-1-carboxylate. Benzoate + NADPH + H+ + Oxygen <=> (1R,6S)-1,6-Dihydroxycyclohexa-2,4-diene-1-carboxylate + NADP+ (R05622, EC 1.14.12.10). Catalysed by benzoate/toluate 1,2-dioxygenase subunit alpha: MWN52_14995; benzoate/toluate 1,2-dioxygenase subunit beta: benB; benzoate/toluate 1,2-dioxygenase reductase component: MWN52_14985.
* Salicylate => Catechol. Salicylate + Oxygen + NADH + H+ <=> Catechol + CO2 + NAD+ + H2O (R00818, EC 1.14.13.1). Catalysed by salicylate hydroxylase: salA (MWN52_14975).
* Phenol => 4-Hydroxybenzoate. 4-Hydroxybenzoate <=> Phenol + CO2 (R01238, EC 4.1.1.61). Catalysed by flavin prenyltransferase: MWN52_02935.
* 1-Hydroxy-2-naphthoate => Naphthalene-1,2-diol. 1-Hydroxy-2-naphthoate + NADH + H+ + Oxygen <=> Naphthalene-1,2-diol + CO2 + NAD+ + H2O (R05632, EC 1.14.13.1). Catalysed by salicylate hydroxylase: salA.
* Phenylpropanoate => cis-3-(Carboxy-ethyl)-3,5-cyclo-hexadiene-1,2-diol. Phenylpropanoate + Oxygen + NADH + H+ <=> cis-3-(Carboxy-ethyl)-3,5-cyclo-hexadiene-1,2-diol + NAD+ (R06782, EC 1.14.12.19). Catalysed by 3-phenylpropionate/trans-cinnamate dioxygenase ferredoxin component: MWN52_12625.
* 3-Methylsalicylate => 2,3-Dihydroxytoluene. 3-Methylsalicylate + Oxygen + NADH + H+ <=> 2,3-Dihydroxytoluene + NAD+ + CO2 + H2O (R06915, EC 1.14.13.1). Catalysed by salicylate hydroxylase: salA.
* 1-Hydroxymethylnaphthalene => 1-Naphthaldehyde. 1-Hydroxymethylnaphthalene + NAD+ <=> 1-Naphthaldehyde + NADH + H+ (R06917, EC 1.1.1.1). Catalysed by S-(hydroxymethyl)glutathione dehydrogenase / alcohol dehydrogenase: MWN52_17335; alcohol dehydrogenase, propanol-preferring: adhP (MWN52_00285).
* (2-Naphthyl)methanol => 2-Naphthaldehyde. (2-Naphthyl)methanol + NAD+ <=> 2-Naphthaldehyde + NADH + H+ (R06927, EC 1.1.1.1). Catalysed by S-(hydroxymethyl)glutathione dehydrogenase / alcohol dehydrogenase: MWN52_17335; alcohol dehydrogenase, propanol-preferring: adhP.
* 2-Fluorobenzoate => 6-Fluorocyclohexadiene-cis,cis-1,2-diol-1-carboxylate. 2-Fluorobenzoate + NADH + H+ + Oxygen <=> 6-Fluorocyclohexadiene-cis,cis-1,2-diol-1-carboxylate + NAD+ (R08101, EC 1.14.12.10). Catalysed by benzoate/toluate 1,2-dioxygenase subunit alpha: MWN52_14995; benzoate/toluate 1,2-dioxygenase subunit beta: benB; benzoate/toluate 1,2-dioxygenase reductase component: MWN52_14985.
* 3-Fluorobenzoate => 5-Fluorocyclohexadiene-cis,cis-1,2-diol-1-carboxylate. 3-Fluorobenzoate + NADH + H+ + Oxygen <=> 5-Fluorocyclohexadiene-cis,cis-1,2-diol-1-carboxylate + NAD+ (R08109, EC 1.14.12.10). Catalysed by benzoate/toluate 1,2-dioxygenase subunit alpha: MWN52_14995; benzoate/toluate 1,2-dioxygenase subunit beta: benB; benzoate/toluate 1,2-dioxygenase reductase component: MWN52_14985.
* 5-Fluorocyclohexadiene-cis,cis-1,2-diol-1-carboxylate => 4-Fluorocatechol. 5-Fluorocyclohexadiene-cis,cis-1,2-diol-1-carboxylate + NAD+ <=> 4-Fluorocatechol + NADH + CO2 + H+ (R08112, EC 1.3.1.25). Catalysed by dihydroxycyclohexadiene carboxylate dehydrogenase: MWN52_14980.
* 4-Fluorobenzoate => 4-Fluorocyclohexadiene-cis,cis-1,2-diol-1-carboxylate. 4-Fluorobenzoate + NADH + H+ + Oxygen <=> 4-Fluorocyclohexadiene-cis,cis-1,2-diol-1-carboxylate + NAD+ (R08110, EC 1.14.12.10). Catalysed by benzoate/toluate 1,2-dioxygenase subunit alpha: MWN52_14995; benzoate/toluate 1,2-dioxygenase subunit beta: benB; benzoate/toluate 1,2-dioxygenase reductase component: MWN52_14985.
* 4-Fluorocyclohexadiene-cis,cis-1,2-diol-1-carboxylate => 4-Fluorocatechol. 4-Fluorocyclohexadiene-cis,cis-1,2-diol-1-carboxylate + NAD+ <=> 4-Fluorocatechol + NADH + CO2 + H+ (R08113, EC 1.3.1.25). Catalysed by dihydroxycyclohexadiene carboxylate dehydrogenase: MWN52_14980.

Name of this pathway: Degradation of aromatic compounds - Pseudoxanthomonas winnipegensis
KEGG pathway pwi01220
Class: Pathway map

Microorganisms are known to be capable of degrading diverse chemical substances including man-made chemicals in the environment that are mostly aromatic compounds. This diagram illustrates combination patterns of reaction modules for biodegradation of aromatic compounds, consisting of three main types of ring dihydroxylation modules, followed by meta- or ortho-cleavage modules, together with an optional preprocessing module for converting methyl group to carboxyl group on the aromatic ring.

Modules complete in this genome
* Benzoate degradation, benzoate => catechol / methylbenzoate => methylcatechol (M00551)
* Catechol ortho-cleavage, catechol => 3-oxoadipate (M00568)
